Naphthalene degradation in Staphylococcus aureus M0197
Subsystem of AGORA2 Staphylococcus aureus M0197, a genome-scale metabolic model of Staphylococcus aureus M0197, version 2.01. It holds 3 reactions and 1 gene.

1. salicylate,NADH:oxygen oxidoreductase (HSNOOX), EC 1.14.13.1
   4-Hydroxymethylsalicylate + 2 H+ + NADH + O2 → 4-Hydroxymethylcatechol + CO2 + H2O + NAD+  (cytosol)
   Genes: SWY_RS05775
   MetaNetX MNXR74932

2. salicylate,NADH:oxygen oxidoreductase (MCREAOOX), EC 1.14.13.1
   2 H+ + m-Cresotic acid + NADH + O2 → 4-Methylcatechol + CO2 + H2O + NAD+  (cytosol)
   Genes: SWY_RS05775
   MetaNetX MNXR60327

3. salicylate,NADH:oxygen oxidoreductase (SNOOX), EC 1.14.13.1
   3-Methylsalicylate + 2 H+ + NADH + O2 → 3-Methylcatechol + CO2 + H2O + NAD+  (cytosol)
   Genes: SWY_RS05775
   MetaNetX MNXR60320